Terpenoid backbone biosynthesis in Salmonella enterica subsp enterica serovar Agona str 34 H 09
Subsystem of AGORA2 Salmonella enterica subsp enterica serovar Agona str 34 H 09, a genome-scale metabolic model of Salmonella enterica subsp enterica serovar Agona str 34 H 09, version 2.01. It holds 19 reactions and 18 genes.

1. 1-deoxy-D-xylulose 5-phosphate synthase (DXPS), EC 4.1.3.37
   Glyceraldehyde 3-phosphate + proton + Pyruvate => Carbon dioxide + 1-deoxy-D-xylulose 5-phosphate  (cytosol)
   Genes: 1265641.3.397.peg
   MetaNetX MNXR55306

2. 1-deoxy-D-xylulose reductoisomerase, reversible (DXPRIr), EC 1.1.1.267
   1-deoxy-D-xylulose 5-phosphate + proton + Nicotinamide adenine dinucleotide phosphate - reduced <=> 2-C-methyl-D-erythritol 4-phosphate + Nicotinamide adenine dinucleotide phosphate  (cytosol)
   Genes: SA34_RS23605 or WP_000811905.1
   MetaNetX MNXR1818

3. 2-C-methyl-D-erythritol 4-phosphate cytidylyltransferase (MEPCT), EC 2.7.7.60
   2-C-methyl-D-erythritol 4-phosphate + CTP + proton => 4-(cytidine 5-diphospho)-2-C-methyl-D-erythritol + Diphosphate  (cytosol)
   Genes: SA34_RS10565 or WP_000741640.1
   MetaNetX MNXR69431

4. 4-(cytidine 5-diphospho)-2-C-methyl-D-erythritol kinase (CDPMEK), EC 2.7.1.148
   4-(cytidine 5-diphospho)-2-C-methyl-D-erythritol + ATP => 2-phospho-4-(cytidine 5-diphospho)-2-C-methyl-D-erythritol + ADP + proton  (cytosol)
   Genes: SA34_RS18140
   MetaNetX MNXR1102

5. 2-C-methyl-D-erythritol 2,4-cyclodiphosphate synthase (MECDPS), EC 4.6.1.12
   2-phospho-4-(cytidine 5-diphospho)-2-C-methyl-D-erythritol => 2-C-methyl-D-erythritol 2,4-cyclodiphosphate + CMP  (cytosol)
   Genes: SA34_RS10560 or WP_001219244.1
   MetaNetX MNXR3474

6. 2C-methyl-D-erythritol 2,4 cyclodiphosphate dehydratase (MECDPDH2), EC 1.17.7.1
   2-C-methyl-D-erythritol 2,4-cyclodiphosphate + Nicotinamide adenine dinucleotide - reduced => 1-hydroxy-2-methyl-2-(E)-butenyl 4-diphosphate + Water + Nicotinamide adenine dinucleotide  (cytosol)
   Genes: SA34_RS16350
   MetaNetX MNXR55700

7. 1-hydroxy-2-methyl-2-(E)-butenyl 4-diphosphate reductase (dmpp) (DMPPS), EC 1.17.1.2
   1-hydroxy-2-methyl-2-(E)-butenyl 4-diphosphate + proton + Nicotinamide adenine dinucleotide - reduced => Dimethylallyl diphosphate + Water + Nicotinamide adenine dinucleotide  (cytosol)
   Genes: WP_001166428.1 or SA34_RS25390
   MetaNetX MNXR68731

8. Dimethylallyl-diphosphate:aspulvinone-E dimethylallyltransferase (DMADPMAT)
   Aspulvinone E + 2 Dimethylallyl diphosphate <=> Aspulvinone H + 2 Diphosphate  (cytosol)
   Genes: SA34_RS22605

9. 4-hydroxy-3-methylbut-2-enyl diphosphate reductase (NADP), reversible (DMPPS2r), EC 1.17.1.2
   1-hydroxy-2-methyl-2-(E)-butenyl 4-diphosphate + proton + Nicotinamide adenine dinucleotide phosphate - reduced <=> Dimethylallyl diphosphate + Water + Nicotinamide adenine dinucleotide phosphate  (cytosol)
   Genes: SA34_RS25390 or WP_001166428.1
   MetaNetX MNXR71767

10. dimethylallyl-diphosphate:leachianone-G 2-dimethylallyltransferase (LCNGDMAT)
   Dimethylallyl diphosphate + Leachianone G <=> Diphosphate + Sophoraflavanone G  (cytosol)
   Genes: SA34_RS26960

11. dimethylallyl-diphosphate:naringenin 8-dimethylallyltransferase (NGNDMAT)
   Dimethylallyl diphosphate + Naringenin <=> Flavaprenin + Diphosphate  (cytosol)
   Genes: WP_000139636.1 or SA34_RS23055

12. 1-hydroxy-2-methyl-2-(E)-butenyl 4-diphosphate reductase (ipdp) (IPDPS), EC 1.17.1.2
   1-hydroxy-2-methyl-2-(E)-butenyl 4-diphosphate + proton + Nicotinamide adenine dinucleotide - reduced => Water + Isopentenyl diphosphate + Nicotinamide adenine dinucleotide  (cytosol)
   Genes: SA34_RS25390 or WP_001166428.1
   MetaNetX MNXR55660

13. geranylgeranyltranstransferase (GGTT), EC 2.5.1.81
   2-trans,6-trans,10-trans-geranylgeranyl diphosphate(3-) + Isopentenyl diphosphate => all-trans-Pentaprenyl diphosphate + Diphosphate  (cytosol)
   Genes: WP_001047354.1 or SA34_RS15585
   MetaNetX MNXR71442

14. trans-pentaprenyltranstransferase (PPTT), EC 2.5.1.90
   Isopentenyl diphosphate + all-trans-Pentaprenyl diphosphate => all-trans-Hexaprenyl diphosphate + Diphosphate  (cytosol)
   Genes: WP_001047354.1 or SA34_RS15585
   MetaNetX MNXR74519

15. trans-hexaprenyltranstransferase (HEXTT), EC 2.5.1.30
   all-trans-Hexaprenyl diphosphate + Isopentenyl diphosphate => all-trans-Heptaprenyl diphosphate + Diphosphate  (cytosol)
   Genes: SA34_RS15585 or WP_001047354.1
   MetaNetX MNXR69238

16. all-trans-Heptaprenyltransferase (HETT), EC 2.5.1.90
   all-trans-Heptaprenyl diphosphate + Isopentenyl diphosphate => all-trans-Octaprenyl diphosphate + Diphosphate  (cytosol)
   Genes: WP_001047354.1 or SA34_RS15585
   MetaNetX MNXR74518

17. isopentenyl-diphosphateNAD(P)+ oxidoreductase (IPDPS2), EC 1.17.1.2
   1-hydroxy-2-methyl-2-(E)-butenyl 4-diphosphate + proton + Nicotinamide adenine dinucleotide phosphate - reduced => Water + Isopentenyl diphosphate + Nicotinamide adenine dinucleotide phosphate  (cytosol)
   Genes: SA34_RS25390 or WP_001166428.1
   MetaNetX MNXR57060

18. S-prenyl-L-cysteine:oxygen oxidoreductase (PCYSOR)
   Water + O2 + Prenyl-L-cysteine => L-cysteine + Hydrogen peroxide + Prenal  (cytosol)
   Genes: WP_000051466.1

19. solanesyl-diphosphate:4-hydroxybenzoate nonaprenyltransferase (SDPNPT)
   4-hydroxybenzoate + all-trans-Nonaprenyl diphosphate; solanesyl diphosphate <=> Nonaprenyl-4-hydroxybenzoate + Diphosphate  (cytosol)
   Genes: SA34_RS22605